pyrimidine ribonucleosides salvage I in an organism or community that the file does not name
Subsystem of SGB_010 (petemeng/metagenomics-best-practices), a genome-scale metabolic model of an organism or community that the file does not name. It holds 19 reactions and 1 gene.

1. ATP:cytidine 5'-phosphotransferase (rxn00365_c0), EC 2.7.1.48, 2.7.1.213
   ATP + Cytidine -> H+ + ADP + CMP  (cytosol)
   Genes: SGB_010__k141_7626_98

2. UTP:cytidine 5'-phosphotransferase (rxn00368_c0), EC 2.7.1.48, 2.7.1.213
   UTP + Cytidine -> H+ + UDP + CMP  (cytosol)
   Genes: SGB_010__k141_7626_98

3. GTP:cytidine 5'-phosphotransferase (rxn00369_c0), EC 2.7.1.48, 2.7.1.213
   GTP + Cytidine -> H+ + GDP + CMP  (cytosol)
   Genes: SGB_010__k141_7626_98

4. ITP:cytidine 5'-phosphotransferase (rxn00707_c0), EC 2.7.1.48, 2.7.1.213
   Cytidine + ITP -> H+ + CMP + IDP  (cytosol)
   Genes: SGB_010__k141_7626_98

5. ATP:uridine 5'-phosphotransferase (rxn00709_c0), EC 2.7.1.48, 2.7.1.213
   ATP + Uridine -> H+ + ADP + UMP  (cytosol)
   Genes: SGB_010__k141_7626_98

6. UTP:uridine 5'-phosphotransferase (rxn00712_c0), EC 2.7.1.48, 2.7.1.213
   UTP + Uridine -> H+ + UDP + UMP  (cytosol)
   Genes: SGB_010__k141_7626_98

7. GTP:uridine 5'-phosphotransferase (rxn00713_c0), EC 2.7.1.48, 2.7.1.213
   GTP + Uridine -> H+ + UMP + GDP  (cytosol)
   Genes: SGB_010__k141_7626_98

8. ITP:uridine 5'-phosphotransferase (rxn00715_c0), EC 2.7.1.48, 2.7.1.213
   ITP + Uridine -> H+ + UMP + IDP  (cytosol)
   Genes: SGB_010__k141_7626_98

9. dATP:cytidine 5'-phosphotransferase (rxn01128_c0), EC 2.7.1.48, 2.7.1.213
   Cytidine + dATP -> H+ + CMP + dADP  (cytosol)
   Genes: SGB_010__k141_7626_98

10. dATP:uridine 5'-phosphotransferase (rxn01129_c0), EC 2.7.1.48, 2.7.1.213
   Uridine + dATP -> H+ + UMP + dADP  (cytosol)
   Genes: SGB_010__k141_7626_98

11. dGTP:uridine 5'-phosphotransferase (rxn01370_c0), EC 2.7.1.48, 2.7.1.213
   Uridine + dGTP -> H+ + UMP + dGDP  (cytosol)
   Genes: SGB_010__k141_7626_98

12. dGTP:cytidine 5'-phosphotransferase (rxn01510_c0), EC 2.7.1.48, 2.7.1.213
   Cytidine + dGTP -> H+ + CMP + dGDP  (cytosol)
   Genes: SGB_010__k141_7626_98

13. dTTP:cytidine 5'-phosphotransferase (rxn01515_c0), EC 2.7.1.48, 2.7.1.213
   Cytidine + TTP -> H+ + CMP + dTDP  (cytosol)
   Genes: SGB_010__k141_7626_98

14. dTTP:uridine 5'-phosphotransferase (rxn01516_c0), EC 2.7.1.48, 2.7.1.213
   Uridine + TTP -> H+ + UMP + dTDP  (cytosol)
   Genes: SGB_010__k141_7626_98

15. dCTP:uridine 5'-phosphotransferase (rxn01674_c0), EC 2.7.1.48, 2.7.1.213
   Uridine + dCTP -> H+ + UMP + dCDP  (cytosol)
   Genes: SGB_010__k141_7626_98

16. dUTP:uridine 5'-phosphotransferase (rxn01679_c0), EC 2.7.1.48, 2.7.1.213
   Uridine + dUTP -> H+ + UMP + dUDP  (cytosol)
   Genes: SGB_010__k141_7626_98

17. dCTP:cytidine 5'-phosphotransferase (rxn01705_c0), EC 2.7.1.48, 2.7.1.213
   Cytidine + dCTP -> H+ + CMP + dCDP  (cytosol)
   Genes: SGB_010__k141_7626_98

18. dUTP:cytidine 5'-phosphotransferase (rxn01706_c0), EC 2.7.1.48, 2.7.1.213
   Cytidine + dUTP -> H+ + CMP + dUDP  (cytosol)
   Genes: SGB_010__k141_7626_98

19. ATP:5-fluorouridine 5'-phosphotransferase (rxn11760_c0), EC 2.7.1.48, 2.7.1.213
   ATP + 5-Fluorouridine -> ADP + 5-Fluorouridine monophosphate  (cytosol)
   Genes: SGB_010__k141_7626_98